4-chlorocatechol degradation in an organism or community that the file does not name
Subsystem of GCA_000742135.1 (dienerlab/2026_strain_course), a genome-scale metabolic model of an organism or community that the file does not name. It holds 25 reactions and 19 genes.

reaction | equation | compartment | EC | gene rule | PMID
rxn02969_c0: rxn02969 | O2 + 4-Chlorocatechol => 2 H+ + 3-Chloro-cis,cis-muconate | cytosol | 1.13.11.1 | KN046818_1_2291 | -
rxn02970_c0: 2-Chloro-2,5-dihydro-5-oxofuran-2-acetate lyase (decyclizing) | 2-Chloro-5-oxo-2,5-dihydrofuran-2-acetate <=> H+ + 3-Chloro-cis,cis-muconate | cytosol | 5.5.1.7 | KN046818_1_2293 | -
rxn06910_c0: rxn06910 | 3-Chloro-cis,cis-muconate <=> 4-Carboxymethylenebut-2-en-4-olide + Cl- | cytosol | 5.5.1.7 | KN046818_1_2293 | -
rxn03693_c0: rxn03693 | Cl- + trans-2-Chlorodienelactone <=> 2,5-Dichloro-cis,cis-muconate | cytosol | 5.5.1.7 | KN046818_1_2293 | -
rxn04649_c0: 2-chloro-2,5-dihydro-5-oxofuran-2-acetate lyase | 2,3,5-Trichloro-cis,cis-muconate <=> Cl- + 2,5-Dichloro-carboxymethylenebut-2-en-4-olide | cytosol | 5.5.1.7 | KN046818_1_2293 | -
rxn07169_c0: 2-chloro-2,5-dihydro-5-oxofuran-2-acetate lyase (decyclizing) | 2-Chloro-cis,cis-muconate <=> Cl- + trans-4-Carboxymethylenebut-2-en-4-olide | cytosol | 5.5.1.7 | KN046818_1_2293 | -
rxn15997_c0: 2,3,5-trichlorodienelactone lyase (decyclizing) | Tetrachloro-cis,cis-muconate <=> Cl- + 2,3,5-Trichlorodienelactone | cytosol | 5.5.1.7 | KN046818_1_2293 | -
rxn16079_c0: chloromuconate cycloisomerase | 3,5-Dichloro-2-methylmuconolactone <=> H+ + Cl- + 3-Chloro-2-methyldienelactone | cytosol | 5.5.1.7 | KN046818_1_2293 | -
rxn16083_c0: chloromuconate cycloisomerase | 3,5-Dichloro-2-methylmuconate <=> Cl- + 2-Chloro-5-methyl-cis-dienelactone | cytosol | 5.5.1.7 | KN046818_1_2293 | -
rxn16084_c0: dienelactone hydrolase | H2O + 2-Chloro-5-methyl-cis-dienelactone => H+ + 2-Chloro-5-methylmaleylacetate | cytosol | 3.1.1.45 | KN046818_1_4808 | -
rxn16082_c0: dienelactone hydrolase | H2O + 3-Chloro-2-methyldienelactone => H+ + 3-Chloro-2-methylmaleylacetate | cytosol | 3.1.1.45 | KN046818_1_4808 | -
rxn15998_c0: 2,3,5-trichlorodienelactone lactonohydrolase | H2O + 2,3,5-Trichlorodienelactone => H+ + 2,3,5-Trichloromaleylacetate | cytosol | 3.1.1.45 | KN046818_1_4808 | -
rxn04653_c0: 4-carboxymethylenebut-2-en-4-olide lactonohydrolase | H2O + trans-4-Carboxymethylenebut-2-en-4-olide => H+ + Maleylacetate | cytosol | 3.1.1.45 | KN046818_1_4808 | -
rxn02141_c0: 3-oxoadipate:NAD+ oxidoreductase | H+ + NADH + Maleylacetate => NAD + 3-Oxoadipate | cytosol | 1.3.1.32 | KN046818_1_1027 or KN046818_1_1071 or KN046818_1_1491 or KN046818_1_1497 or KN046818_1_1904 or KN046818_1_1945 or KN046818_1_1952 or KN046818_1_2089 or KN046818_1_2340 or KN046818_1_2345 or KN046818_1_3190 or KN046818_1_3591 or KN046818_1_374 or KN046818_1_389 or KN046818_1_706 or KN046818_1_84 | -
rxn02142_c0: 3-oxoadipate:NADP+ oxidoreductase | H+ + NADPH + Maleylacetate => NADP + 3-Oxoadipate | cytosol | 1.3.1.32 | KN046818_1_1027 or KN046818_1_1071 or KN046818_1_1491 or KN046818_1_1497 or KN046818_1_1904 or KN046818_1_1945 or KN046818_1_1952 or KN046818_1_2089 or KN046818_1_2340 or KN046818_1_2345 or KN046818_1_3190 or KN046818_1_3591 or KN046818_1_374 or KN046818_1_389 or KN046818_1_706 or KN046818_1_84 | -
rxn07908_c0: 5-fluoromuconolactone lactonohydrolase | H2O + 5-Fluoromuconolactone <=> 2 H+ + Maleylacetate + F- | cytosol | 3.1.1.45 | KN046818_1_4808 | -
rxn07909_c0: 4-fluoromuconolactone lactonohydrolase | H2O + 4-Fluoromuconolactone <=> 2 H+ + Maleylacetate + F- | cytosol | 3.1.1.45 | KN046818_1_4808 | -
rxn04650_c0: 4-carboxymethylenebut-2-en-4-olide lactonohydrolase | H2O + 2,5-Dichloro-carboxymethylenebut-2-en-4-olide => H+ + 2,5-Dichloro-4-oxohex-2-enedioate | cytosol | 3.1.1.45 | KN046818_1_4808 | -
rxn02747_c0: 4-Carboxymethylenebut-2-en-4-olide lactonohydrolase | H2O + 4-Carboxymethylenebut-2-en-4-olide => H+ + Maleylacetate | cytosol | 3.1.1.45 | KN046818_1_4808 | -
rxn03612_c0: 4-Methylmuconolactone lyase (decyclizing) | 4-Methylmuconolactone <=> H+ + 3-Methyl-cis,cis-muconate | cytosol | 5.5.1.1 | KN046818_1_2293 | -
rxn03800_c0: Protoanemonin lactonohydrolase | H2O + Protoanemonin => H+ + cis-Acetylacrylate | cytosol | 3.1.1.45 | KN046818_1_4808 | -
rxn03801_c0: rxn03801 | H2O + cis-2-Chlorodienelactone => H+ + 2-Chloromaleylacetate | cytosol | 3.1.1.45 | KN046818_1_4808 | -
rxn07907_c0: 5-fluoromuconolactone lyase (decyclizing) | H+ + 2-Fluoro-cis,cis-muconate => 5-Fluoromuconolactone | cytosol | 5.5.1.7 | KN046818_1_2293 | -
rxn16077_c0: chloromuconate chloromuconate | H+ + 3,5-Dichloro-2-methylmuconate <=> 3,5-Dichloro-2-methylmuconolactone | cytosol | 5.5.1.7 | KN046818_1_2293 | -
rxn16086_c0: maleylacetate reductase | H+ + NADH + 5-Methylmaleylacetate => NAD + 2-Methyl-3-oxoadipate | cytosol | 1.3.1.32 | KN046818_1_1027 or KN046818_1_1071 or KN046818_1_1491 or KN046818_1_1497 or KN046818_1_1904 or KN046818_1_1945 or KN046818_1_1952 or KN046818_1_2089 or KN046818_1_2340 or KN046818_1_2345 or KN046818_1_3190 or KN046818_1_3591 or KN046818_1_374 or KN046818_1_389 or KN046818_1_706 or KN046818_1_84 | -

Genes: KN046818_1_1027, KN046818_1_1071, KN046818_1_1491, KN046818_1_1497, KN046818_1_1904, KN046818_1_1945, KN046818_1_1952, KN046818_1_2089, KN046818_1_2340, KN046818_1_2345, KN046818_1_3190, KN046818_1_3591, KN046818_1_374, KN046818_1_389, KN046818_1_706, KN046818_1_84, KN046818_1_4808, KN046818_1_2291, KN046818_1_2293